Sulfur metabolism in Streptococcus agalactiae CCUG 29376
Subsystem of AGORA2 Streptococcus agalactiae CCUG 29376, a genome-scale metabolic model of Streptococcus agalactiae CCUG 29376, version 2.01. It holds 5 reactions and 11 genes.

- S-Alkyl-L-cysteine S-oxide <-> 2-aminoacrylic acid + Alkyl sulfenate in the cytosol. S-Alkyl-L-cysteine S-oxide alkyl-sulfenate-lyase, encoded by SAG0055_RS114880 or WP_000568316.1.
- 2 Aryl thiol + Hydroperoxide <-> H2O + alcohol + Oxidized thiol-containing reductant (R-S-S-R) in the cytosol. thiol-containing-reductant:hydroperoxide oxidoreductase, encoded by ahpC [WP_000060538.1].
- Acetoacetate + Coenzyme M + NADP+ <-> CO2 + NADPH + 2-(2-Oxopropylthio)ethanesulfonate in the cytosol. 2-mercaptoethanesulfonate,acetoacetate:NADP+ oxidoreductase, encoded by WP_000272353.1.
- H+ + NADPH + Oxidized thioredoxin <-> NADP+ + Reduced thioredoxin in the cytosol. Thioredoxin reductase (EC 1.8.1.9), encoded by SAG0055_RS121555 or SAG0055_RS115380.
- 2 Reduced glutathione + thiosulfate(2-) <-> Oxidized glutathione + Hydrogen sulfide + Sulfite in the cytosol. Thiosulfate thiol sulfurtransferase, encoded by WP_000638895.1 or WP_000173347.1 or WP_000863501.1 or SAG0055_RS118395 or WP_000639603.1.